One subsystem of AGORA2 Escherichia coli KTE57, a genome-scale metabolic model of Escherichia coli KTE57, version 2.01: 23 reactions and 40 genes.

1. aspartate kinase, irreversible
   L-aspartate + ATP -> 4-Phospho-L-aspartate + ADP  (cytosol)
   Genes: 1182664.3.22.peg or 1182664.3.412.peg or 1182664.3.4942.peg

2. aspartate-semialdehyde dehydrogenase, EC 1.2.1.11
   L-Aspartate 4-semialdehyde + NADP+ + phosphate <-> 4-Phospho-L-aspartate + H+ + NADPH  (cytosol)
   Genes: 1182664.3.3945_2.peg or 1182664.3.4348_2.peg

3. Choline sulfate sulfohydrolase, EC 3.1.6.6
   Choline sulfate + H2O -> Choline + H+ + sulfate  (cytosol)
   Genes: A1SM_RS01975

4. choline dehydrogenase, EC 1.1.1.-, 1.1.1.1
   Choline + NAD+ -> betaine aldehyde + H+ + NADH  (cytosol)
   Genes: A1SM_RS15575 or (WP_001058819.1 or A1SM_RS09860 or WP_001538461.1 or A1SM_RS11400 or A1SM_RS13990 or A1SM_RS15510 or A1SM_RS22450 or A1SM_RS02470)

5. betaine-aldehyde dehydrogenase, EC 1.2.1.8
   betaine aldehyde + H2O + NAD+ -> glycine betaine + 2 H+ + NADH  (cytosol)
   Genes: A1SM_RS15570

6. betaine-aldehyde dehydrogenase, EC 1.2.1.8
   betaine aldehyde + H2O + NADP+ -> glycine betaine + 2 H+ + NADPH  (cytosol)
   Genes: A1SM_RS15570

7. homoserine dehydrogenase (NADH), EC 1.1.1.3
   L-homoserine + NAD+ <-> L-Aspartate 4-semialdehyde + H+ + NADH  (cytosol)
   Genes: 1182664.3.412_1.peg or 1182664.3.4942_1.peg

8. homoserine dehydrogenase (NADPH), EC 1.1.1.3
   L-homoserine + NADP+ <-> L-Aspartate 4-semialdehyde + H+ + NADPH  (cytosol)
   Genes: 1182664.3.412.peg or 1182664.3.4942.peg

9. homoserine kinase, EC 2.7.1.39
   ATP + L-homoserine -> ADP + H+ + O-phosphonato-L-homoserine(2-)  (cytosol)
   Genes: 1182664.3.413_6.peg

10. Threonine Synthase, EC 4.2.3.1
   H2O + O-phosphonato-L-homoserine(2-) -> phosphate + L-threonine  (cytosol)
   Genes: 1182664.3.414.peg

11. Threonine aldolase
   L-threonine -> Acetaldehyde + Glycine  (cytosol)
   Genes: 1182664.3.2254.peg

12. glycine-cleavage complex, EC 1.4.4.2
   Glycine + H+ + Lipoylprotein -> S-Aminomethyldihydrolipoylprotein + CO2  (cytosol)
   Genes: A1SM_RS17735

13. glycine cleavage complex, EC 2.1.2.10
   S-Aminomethyldihydrolipoylprotein + 5,6,7,8-Tetrahydrofolate -> Dihydrolipolprotein + 5,10-Methylenetetrahydrofolate + Ammonium  (cytosol)
   Genes: (A1SM_RS17740 and A1SM_RS17745) or (A1SM_RS04520 or WP_001028626.1)

14. glycine-cleavage complex, EC 1.8.1.4
   Dihydrolipolprotein + NAD+ -> H+ + Lipoylprotein + NADH  (cytosol)
   Genes: A1SM_RS21310 or (A1SM_RS17735 and A1SM_RS17740) or (A1SM_RS17740 and unknown genes

15. Glycine Hydroxymethyltransferase, Reversible, EC 2.1.2.1
   L-serine + 5,6,7,8-Tetrahydrofolate <-> Glycine + H2O + 5,10-Methylenetetrahydrofolate  (cytosol)
   Genes: 1182664.3.4141.peg

16. glycine C-acetyltransferase, EC 2.3.1.29
   Acetyl-CoA + Glycine <-> L-2-amino-3-oxobutanoic acid + CoA  (cytosol)
   Genes: 1182664.3.1081_5.peg or 1182664.3.4552_4.peg

17. L-threonine dehydrogenase, EC 1.1.1.103
   NAD+ + L-threonine -> L-2-amino-3-oxobutanoic acid + H+ + NADH  (cytosol)
   Genes: 1182664.3.4551.peg

18. L-Threonine Deaminase, EC 4.3.1.19
   L-threonine -> 2-Oxobutanoate + Ammonium  (cytosol)
   Genes: 1182664.3.4700_3.peg or 1182664.3.919_2.peg

19. O-carbamoyl-L-serine ammonia-lyase (decarboxylating; pyruvate-forming)
   H2O + H+ + O-Carbamoyl-L-serine <-> CO2 + 2 Ammonium + Pyruvate  (cytosol)
   Genes: WP_000626404.1

20. 3-Phospho-D-glycerateNAD+ 2-oxidoreductase, EC 1.1.1.95
   3-Phospho-D-glycerate + NAD+ <-> 3-phosphonatooxypyruvate(3-) + H+ + NADH  (cytosol)
   Genes: 1182664.3.1358.peg or 1182664.3.2394.peg

21. Phosphoserine Transaminase, EC 2.6.1.52
   3-phosphonatooxypyruvate(3-) + L-glutamate -> 2-Oxoglutarate + O-Phospho-L-serine  (cytosol)
   Genes: 1182664.3.2290_2.peg

22. Phosphoserine Phosphatase (L-Serine), EC 3.1.3.3
   H2O + O-Phospho-L-serine -> phosphate + L-serine  (cytosol)
   Genes: 1182664.3.393_4.peg

23. d_Serine deaminase, EC 4.3.1.18
   D-serine -> Ammonium + Pyruvate  (cytosol)
   Genes: A1SM_RS05060 or WP_001539266.1

Genes: 1182664.3.3945_2.peg, 1182664.3.4348_2.peg, 1182664.3.22.peg, 1182664.3.412.peg, 1182664.3.4942.peg, A1SM_RS15570, A1SM_RS15575, WP_001058819.1, A1SM_RS09860, WP_001538461.1, A1SM_RS11400, A1SM_RS13990, A1SM_RS15510, A1SM_RS22450, A1SM_RS02470, A1SM_RS01975, A1SM_RS17735, A1SM_RS17740, A1SM_RS17745, A1SM_RS04520, WP_001028626.1, A1SM_RS21310, 1182664.3.4141.peg, 1182664.3.1081_5.peg, 1182664.3.4552_4.peg, 1182664.3.412_1.peg, 1182664.3.4942_1.peg, 1182664.3.413_6.peg, WP_000626404.1, 1182664.3.1358.peg, 1182664.3.2394.peg, 1182664.3.2290_2.peg, 1182664.3.393_4.peg, A1SM_RS05060, WP_001539266.1, 1182664.3.2254.peg, 1182664.3.4551.peg, 1182664.3.4700_3.peg, 1182664.3.919_2.peg, 1182664.3.414.peg

Subsystem: Glycine, serine, alanine, and threonine metabolism